Threonine and Lysine Metabolism in an organism or community that the file does not name
Subsystem of SRR9275562.asm1 (Gibbons-Lab/2021_microbiome_course_data), a genome-scale metabolic model of an organism or community that the file does not name. It holds 16 reactions and 19 genes.
The model file names no subsystems; reactions are grouped by the subsystem or pathway that their identifiers have in BiGG, VMH, KEGG or MetaCyc, so a group may be only a fragment of its pathway.

1. Aspartate kinase, EC 2.7.2.4
   L-Aspartate + ATP <-> 4-Phospho-L-aspartate + ADP  (cytosol)
   Genes: k141_44_2 or k141_45_26

2. Aspartate-semialdehyde dehydrogenase, EC 1.2.1.11
   L-Aspartate 4-semialdehyde + Nicotinamide adenine dinucleotide phosphate + Phosphate <-> 4-Phospho-L-aspartate + H+ + Nicotinamide adenine dinucleotide phosphate - reduced  (cytosol)
   Genes: k141_45_24

3. L-allo-threonine dehydrogenase, EC 1.1.1.381
   L-Allo-threonine + Nicotinamide adenine dinucleotide phosphate <-> L-2-Amino-3-oxobutanoate + H+ + Nicotinamide adenine dinucleotide phosphate - reduced  (cytosol)

4. Homoserine dehydrogenase (NADPH), EC 1.1.1.3
   L-Homoserine + Nicotinamide adenine dinucleotide phosphate <-> L-Aspartate 4-semialdehyde + H+ + Nicotinamide adenine dinucleotide phosphate - reduced  (cytosol)
   Genes: k141_45_26 or k141_59_19

5. Dihydrodipicolinate synthase
   L-Aspartate 4-semialdehyde + Pyruvate -> 2,3-Dihydrodipicolinate + 2 H2O + H+  (cytosol)
   Genes: k141_65_111

6. Dihydrodipicolinate reductase (NADPH), EC 1.3.1.26
   2,3-Dihydrodipicolinate + H+ + Nicotinamide adenine dinucleotide phosphate - reduced -> Nicotinamide adenine dinucleotide phosphate + 2,3,4,5-Tetrahydrodipicolinate  (cytosol)
   Genes: k141_65_112

7. Tetrahydrodipicolinate succinylase, EC 2.3.1.117
   H2O + Succinyl-CoA + 2,3,4,5-Tetrahydrodipicolinate -> Coenzyme A + N-Succinyl-2-L-amino-6-oxoheptanedioate  (cytosol)
   Genes: k141_18_29

8. Succinyldiaminopimelate transaminase, EC 2.6.1.17
   2-Oxoglutarate + N-Succinyl-LL-2,6-diaminoheptanedioate <-> L-Glutamate + N-Succinyl-2-L-amino-6-oxoheptanedioate  (cytosol)
   Genes: k141_28_338 or k141_50_21 or k141_66_54 or k141_67_21

9. Homoserine kinase, EC 2.7.1.39
   ATP + L-Homoserine -> ADP + H+ + O-Phospho-L-homoserine  (cytosol)
   Genes: k141_59_18

10. Threonine synthase, EC 4.2.3.1
   H2O + O-Phospho-L-homoserine -> Phosphate + L-Threonine  (cytosol)
   Genes: k141_67_49

11. Threonine aldolase, EC 4.1.2.48, 4.1.2.5
   L-Threonine -> Acetaldehyde + Glycine  (cytosol)
   Genes: k141_65_17 or k141_67_50

12. Succinyl-diaminopimelate desuccinylase, EC 3.5.1.18
   H2O + N-Succinyl-LL-2,6-diaminoheptanedioate -> LL-2,6-Diaminoheptanedioate + Succinate  (cytosol)
   Genes: k141_59_11

13. Diaminopimelate epimerase, EC 5.1.1.7
   LL-2,6-Diaminoheptanedioate <-> Meso-2,6-Diaminoheptanedioate  (cytosol)
   Genes: k141_33_44

14. Diaminopimelate decarboxylase, EC 4.1.1.20
   Meso-2,6-Diaminoheptanedioate + H+ -> CO2 + L-Lysine  (cytosol)
   Genes: k141_59_20

15. Lysine decarboxylase, EC 4.1.1.18
   H+ + L-Lysine -> 1,5-Diaminopentane + CO2  (cytosol)
   Genes: k141_67_148

16. L-allo-Threonine Aldolase
   L-Allo-threonine -> Acetaldehyde + Glycine  (cytosol)
   Genes: k141_67_50